Metabolic pathways - Chlamydia trachomatis L2b/8200/07 (part 2 of 3)
KEGG pathway ctlq01100
Organism: Chlamydia trachomatis L2b/8200/07 (Prokaryotes > Bacteria > Chlamydiota > Chlamydia)
Projected from a reference pathway through KEGG orthologs, so not all of it need apply to this organism.

Reductive pentose phosphate cycle (Calvin cycle) (module M00165, partly present)
14. D-Ribulose 5-phosphate <=> D-Ribulose 1,5-bisphosphate. Reaction R01523. No gene is listed for this step.

Riboflavin biosynthesis, plants and bacteria, GTP => riboflavin/FMN/FAD (module M00125, partly present)
1. GTP <=> 2,5-Diamino-6-(5-phospho-D-ribosylamino)pyrimidin-4(3H)-one. Reaction R00425 (L2B8200_00771), as in step 1 of module M00840.
2. 2,5-Diamino-6-(5-phospho-D-ribosylamino)pyrimidin-4(3H)-one <=> 5-Amino-6-(5'-phosphoribosylamino)uracil. 2,5-Diamino-6-(5-phospho-D-ribosylamino)pyrimidin-4(3H)-one + H2O <=> 5-Amino-6-(5'-phosphoribosylamino)uracil + Ammonia (R03459, EC 3.5.4.26). Catalysed by diaminohydroxyphosphoribosylaminopyrimidine deaminase / 5-amino-6-(5-phosphoribosylamino)uracil reductase: L2B8200_00770.
3. 5-Amino-6-(5'-phosphoribosylamino)uracil <=> 5-Amino-6-(5'-phospho-D-ribitylamino)uracil. 5-Amino-6-(5'-phospho-D-ribitylamino)uracil + NADP+ <=> 5-Amino-6-(5'-phosphoribosylamino)uracil + NADPH + H+ (R03458, EC 1.1.1.193). Catalysed by diaminohydroxyphosphoribosylaminopyrimidine deaminase / 5-amino-6-(5-phosphoribosylamino)uracil reductase: L2B8200_00770.
4. 5-Amino-6-(5'-phospho-D-ribitylamino)uracil <=> 5-Amino-6-(1-D-ribitylamino)uracil. Reaction R07280. No gene is listed for this step.
5. New starting compound: D-Ribulose 5-phosphate <=> L-3,4-Dihydroxybutan-2-one 4-phosphate. D-Ribulose 5-phosphate <=> L-3,4-Dihydroxybutan-2-one 4-phosphate + Formate (R07281, EC 4.1.99.12). Catalysed by 3,4-dihydroxy 2-butanone 4-phosphate synthase / GTP cyclohydrolase II: L2B8200_00771.
6. 5-Amino-6-(1-D-ribitylamino)uracil + L-3,4-Dihydroxybutan-2-one 4-phosphate <=> 6,7-Dimethyl-8-(D-ribityl)lumazine. 5-Amino-6-(1-D-ribitylamino)uracil + L-3,4-Dihydroxybutan-2-one 4-phosphate <=> 6,7-Dimethyl-8-(D-ribityl)lumazine + 2 H2O + Orthophosphate (R04457, EC 2.5.1.78). Catalysed by 6,7-dimethyl-8-ribityllumazine synthase: L2B8200_00772.
7. 6,7-Dimethyl-8-(D-ribityl)lumazine <=> Riboflavin. 2 6,7-Dimethyl-8-(D-ribityl)lumazine <=> Riboflavin + 5-Amino-6-(1-D-ribitylamino)uracil (R00066, EC 2.5.1.9). Catalysed by riboflavin synthase: L2B8200_00419.
8. Riboflavin <=> FMN. ATP + Riboflavin <=> ADP + FMN (R00549, EC 2.7.1.26). Catalysed by riboflavin kinase / FMN adenylyltransferase: L2B8200_00094.
9. FMN <=> FAD. ATP + FMN <=> Diphosphate + FAD (R00161, EC 2.7.7.2). Catalysed by riboflavin kinase / FMN adenylyltransferase: L2B8200_00094.

KDO2-lipid A biosynthesis, Raetz pathway, LpxL-LpxM type (module M00060, partly present)
1. UDP-N-acetyl-alpha-D-glucosamine <=> UDP-3-O-(3-hydroxytetradecanoyl)-N-acetylglucosamine. (3R)-3-Hydroxytetradecanoyl-[acyl-carrier protein] + UDP-N-acetyl-alpha-D-glucosamine <=> Acyl-carrier protein + UDP-3-O-(3-hydroxytetradecanoyl)-N-acetylglucosamine (R04567, EC 2.3.1.129). Catalysed by UDP-N-acetylglucosamine acyltransferase: L2B8200_00557.
2. UDP-3-O-(3-hydroxytetradecanoyl)-N-acetylglucosamine <=> UDP-3-O-(3-hydroxytetradecanoyl)-D-glucosamine. UDP-3-O-(3-hydroxytetradecanoyl)-N-acetylglucosamine + H2O <=> UDP-3-O-(3-hydroxytetradecanoyl)-D-glucosamine + Acetate (R04587, EC 3.5.1.108). Catalysed by UDP-3-O-[3-hydroxymyristoyl] N-acetylglucosamine deacetylase: L2B8200_00559.
3. UDP-3-O-(3-hydroxytetradecanoyl)-D-glucosamine <=> UDP-2,3-bis(3-hydroxytetradecanoyl)glucosamine. UDP-3-O-(3-hydroxytetradecanoyl)-D-glucosamine + (3R)-3-Hydroxytetradecanoyl-[acyl-carrier protein] <=> UDP-2,3-bis(3-hydroxytetradecanoyl)glucosamine + Acyl-carrier protein (R04550, EC 2.3.1.191). Catalysed by UDP-3-O-[3-hydroxymyristoyl] glucosamine N-acyltransferase: L2B8200_00248.
4. UDP-2,3-bis(3-hydroxytetradecanoyl)glucosamine <=> Lipid X. Reaction R04549. No gene is listed for this step.
5. UDP-2,3-bis(3-hydroxytetradecanoyl)glucosamine + Lipid X <=> Lipid A disaccharide. UDP-2,3-bis(3-hydroxytetradecanoyl)glucosamine + Lipid X <=> UDP + Lipid A disaccharide (R04606, EC 2.4.1.182). Catalysed by lipid-A-disaccharide synthase: L2B8200_00425.
6. Lipid A disaccharide <=> 2,3,2'3'-Tetrakis(3-hydroxytetradecanoyl)-D-glucosaminyl-1,6-beta-D-glucosamine 1,4'-bisphosphate. ATP + Lipid A disaccharide <=> ADP + 2,3,2'3'-Tetrakis(3-hydroxytetradecanoyl)-D-glucosaminyl-1,6-beta-D-glucosamine 1,4'-bisphosphate (R04657, EC 2.7.1.130). Catalysed by tetraacyldisaccharide 4'-kinase: L2B8200_00416.
7. 2,3,2'3'-Tetrakis(3-hydroxytetradecanoyl)-D-glucosaminyl-1,6-beta-D-glucosamine 1,4'-bisphosphate <=> 3-Deoxy-D-manno-octulosonyl-lipid IV(A). 2,3,2'3'-Tetrakis(3-hydroxytetradecanoyl)-D-glucosaminyl-1,6-beta-D-glucosamine 1,4'-bisphosphate + CMP-3-deoxy-D-manno-octulosonate <=> 3-Deoxy-D-manno-octulosonyl-lipid IV(A) + CMP (R04658, EC 2.4.99.12). Catalysed by 3-deoxy-D-manno-octulosonic-acid transferase: L2B8200_00211.
8. 3-Deoxy-D-manno-octulosonyl-lipid IV(A) <=> KDO2-lipid IVA. 3-Deoxy-D-manno-octulosonyl-lipid IV(A) + CMP-3-deoxy-D-manno-octulosonate <=> KDO2-lipid IVA + CMP (R05074, EC 2.4.99.13). Catalysed by 3-deoxy-D-manno-octulosonic-acid transferase: L2B8200_00211.
9. KDO2-lipid IVA <=> Lauroyl-KDO2-lipid IV(A). Dodecanoyl-[acyl-carrier protein] + KDO2-lipid IVA <=> Lauroyl-KDO2-lipid IV(A) + Acyl-carrier protein (R05146, EC 2.3.1.241). Catalysed by Kdo2-lipid IVA lauroyltransferase/acyltransferase: L2B8200_00011.
10. Lauroyl-KDO2-lipid IV(A) <=> KDO2-lipid A. Reaction R05075. No gene is listed for this step.

Gluconeogenesis, oxaloacetate => fructose-6P (module M00003, partly present)
1. Oxaloacetate <=> Phosphoenolpyruvate. GTP + Oxaloacetate <=> GDP + Phosphoenolpyruvate + CO2 (R00431, EC 4.1.1.32). Catalysed by phosphoenolpyruvate carboxykinase (GTP): L2B8200_00750. Alternatively: ITP + Oxaloacetate <=> IDP + Phosphoenolpyruvate + CO2 (R00726, EC 4.1.1.32). Catalysed by phosphoenolpyruvate carboxykinase (GTP): L2B8200_00750.
2. Phosphoenolpyruvate <=> 2-Phospho-D-glycerate. Reaction R00658 (L2B8200_00614), as in step 5 of module M00002.
3. 2-Phospho-D-glycerate <=> 3-Phospho-D-glycerate. Reaction R01518 (L2B8200_00762), as in step 4 of module M00002.
4. 3-Phospho-D-glycerate <=> 3-Phospho-D-glyceroyl phosphate. Reaction R01512 (L2B8200_00732), as in step 3 of module M00002.
5. 3-Phospho-D-glyceroyl phosphate <=> D-Glyceraldehyde 3-phosphate. Reaction R01061 (L2B8200_00531), as in step 2 of module M00002.
6. D-Glyceraldehyde 3-phosphate <=> Glycerone phosphate. Reaction R01015 (L2B8200_00337), as in step 1 of module M00002.
7. Glycerone phosphate + D-Glyceraldehyde 3-phosphate <=> D-Fructose 1,6-bisphosphate. Reaction R01068 (L2B8200_00218), as in step 5 of module M00165.
8. D-Fructose 1,6-bisphosphate <=> D-Fructose 6-phosphate. Reaction R00762. No gene is listed for this step.

C5 isoprenoid biosynthesis, non-mevalonate pathway (module M00096, partly present)
1. D-Glyceraldehyde 3-phosphate + Pyruvate <=> 1-Deoxy-D-xylulose 5-phosphate. Pyruvate + D-Glyceraldehyde 3-phosphate <=> 1-Deoxy-D-xylulose 5-phosphate + CO2 (R05636, EC 2.2.1.7). Catalysed by 1-deoxy-D-xylulose-5-phosphate synthase: L2B8200_00341.
2. 1-Deoxy-D-xylulose 5-phosphate <=> 2-C-Methyl-D-erythritol 4-phosphate. 2-C-Methyl-D-erythritol 4-phosphate + NADP+ <=> 1-Deoxy-D-xylulose 5-phosphate + NADPH + H+ (R05688, EC 1.1.1.267). Catalysed by 1-deoxy-D-xylulose-5-phosphate reductoisomerase: L2B8200_00074.
3. 2-C-Methyl-D-erythritol 4-phosphate <=> 4-(Cytidine 5'-diphospho)-2-C-methyl-D-erythritol. 2-C-Methyl-D-erythritol 4-phosphate + CTP <=> 4-(Cytidine 5'-diphospho)-2-C-methyl-D-erythritol + Diphosphate (R05633, EC 2.7.7.60). Catalysed by 2-C-methyl-D-erythritol 4-phosphate cytidylyltransferase: L2B8200_00481.
4. 4-(Cytidine 5'-diphospho)-2-C-methyl-D-erythritol <=> 2-Phospho-4-(cytidine 5'-diphospho)-2-C-methyl-D-erythritol. 4-(Cytidine 5'-diphospho)-2-C-methyl-D-erythritol + ATP <=> 2-Phospho-4-(cytidine 5'-diphospho)-2-C-methyl-D-erythritol + ADP (R05634, EC 2.7.1.148). Catalysed by 4-diphosphocytidyl-2-C-methyl-D-erythritol kinase: L2B8200_00853.
5. 2-Phospho-4-(cytidine 5'-diphospho)-2-C-methyl-D-erythritol <=> 2-C-Methyl-D-erythritol 2,4-cyclodiphosphate. 2-Phospho-4-(cytidine 5'-diphospho)-2-C-methyl-D-erythritol <=> 2-C-Methyl-D-erythritol 2,4-cyclodiphosphate + CMP (R05637, EC 4.6.1.12). Catalysed by 2-C-methyl-D-erythritol 2,4-cyclodiphosphate synthase: L2B8200_00452.
6. 2-C-Methyl-D-erythritol 2,4-cyclodiphosphate <=> 1-Hydroxy-2-methyl-2-butenyl 4-diphosphate. 2-C-Methyl-D-erythritol 2,4-cyclodiphosphate + 2 Reduced ferredoxin <=> 1-Hydroxy-2-methyl-2-butenyl 4-diphosphate + H2O + 2 Oxidized ferredoxin (R08689, EC 1.17.7.1). Catalysed by (E)-4-hydroxy-3-methylbut-2-enyl-diphosphate synthase: L2B8200_00059. Alternatively: 1-Hydroxy-2-methyl-2-butenyl 4-diphosphate + H2O + Oxidized flavodoxin <=> 2-C-Methyl-D-erythritol 2,4-cyclodiphosphate + Reduced flavodoxin (R10859, EC 1.17.7.3). Catalysed by (E)-4-hydroxy-3-methylbut-2-enyl-diphosphate synthase: L2B8200_00059.
7. 1-Hydroxy-2-methyl-2-butenyl 4-diphosphate <=> Isopentenyl diphosphate. 1-Hydroxy-2-methyl-2-butenyl 4-diphosphate + 2 Reduced ferredoxin + 2 H+ <=> Isopentenyl diphosphate + 2 Oxidized ferredoxin + H2O (R05884, EC 1.17.7.4). Catalysed by 4-hydroxy-3-methylbut-2-en-1-yl diphosphate reductase: L2B8200_00916.
8. Isopentenyl diphosphate <=> Dimethylallyl diphosphate. Reaction R01123. No gene is listed for this step.

Pimeloyl-ACP biosynthesis, BioC-BioH pathway, malonyl-ACP => pimeloyl-ACP (module M00572, partly present)
1. Malonyl-[acyl-carrier protein] <=> Malonyl-[acp] methyl ester. Reaction R09543. No gene is listed for this step.
2. Malonyl-[acp] methyl ester <=> 3-Ketoglutaryl-[acp] methyl ester. Malonyl-[acp] methyl ester + Malonyl-[acyl-carrier protein] <=> 3-Ketoglutaryl-[acp] methyl ester + CO2 + Acyl-carrier protein (R10115, EC 2.3.1.179). Catalysed by 3-oxoacyl-[acyl-carrier-protein] synthase II: L2B8200_00818.
3. 3-Ketoglutaryl-[acp] methyl ester <=> 3-Hydroxyglutaryl-[acp] methyl ester. 3-Ketoglutaryl-[acp] methyl ester + NADPH + H+ <=> 3-Hydroxyglutaryl-[acp] methyl ester + NADP+ (R10116, EC 1.1.1.100). Catalysed by 3-oxoacyl-[acyl-carrier protein] reductase: L2B8200_00242.
4. 3-Hydroxyglutaryl-[acp] methyl ester <=> Enoylglutaryl-[acp] methyl ester. 3-Hydroxyglutaryl-[acp] methyl ester <=> Enoylglutaryl-[acp] methyl ester + H2O (R10117, EC 4.2.1.59). Catalysed by 3-hydroxyacyl-[acyl-carrier-protein] dehydratase: L2B8200_00558.
5. Enoylglutaryl-[acp] methyl ester <=> Glutaryl-[acp] methyl ester. Enoylglutaryl-[acp] methyl ester + NADPH + H+ <=> Glutaryl-[acp] methyl ester + NADP+ (R10118, EC 1.3.1.10). Catalysed by enoyl-[acyl-carrier protein] reductase I: L2B8200_00105.
6. Glutaryl-[acp] methyl ester <=> 3-Ketopimeloyl-[acp] methyl ester. Glutaryl-[acp] methyl ester + Malonyl-[acyl-carrier protein] <=> 3-Ketopimeloyl-[acp] methyl ester + CO2 + Acyl-carrier protein (R10119, EC 2.3.1.179). Catalysed by 3-oxoacyl-[acyl-carrier-protein] synthase II: L2B8200_00818.
7. 3-Ketopimeloyl-[acp] methyl ester <=> 3-Hydroxypimeloyl-[acp] methyl ester. 3-Ketopimeloyl-[acp] methyl ester + NADPH + H+ <=> 3-Hydroxypimeloyl-[acp] methyl ester + NADP+ (R10120, EC 1.1.1.100). Catalysed by 3-oxoacyl-[acyl-carrier protein] reductase: L2B8200_00242.
8. 3-Hydroxypimeloyl-[acp] methyl ester <=> Enoylpimeloyl-[acp] methyl ester. 3-Hydroxypimeloyl-[acp] methyl ester <=> Enoylpimeloyl-[acp] methyl ester + H2O (R10121, EC 4.2.1.59). Catalysed by 3-hydroxyacyl-[acyl-carrier-protein] dehydratase: L2B8200_00558.
9. Enoylpimeloyl-[acp] methyl ester <=> Pimeloyl-[acyl-carrier protein] methyl ester. Enoylpimeloyl-[acp] methyl ester + NADPH + H+ <=> Pimeloyl-[acyl-carrier protein] methyl ester + NADP+ (R10122, EC 1.3.1.10). Catalysed by enoyl-[acyl-carrier protein] reductase I: L2B8200_00105.
10. Pimeloyl-[acyl-carrier protein] methyl ester <=> Pimeloyl-[acyl-carrier protein]. Reaction R09725. No gene is listed for this step.

Heme biosynthesis, bacteria, glutamyl-tRNA => coproporphyrin III => heme (module M00926, partly present)
1. L-Glutamyl-tRNA(Glu) <=> (S)-4-Amino-5-oxopentanoate. Reaction R04109 (L2B8200_00696), as in step 2 of module M00121.
2. (S)-4-Amino-5-oxopentanoate <=> 5-Aminolevulinate. Reaction R02272 (L2B8200_00213), as in step 3 of module M00121.
3. 5-Aminolevulinate <=> Porphobilinogen. Reaction R00036 (L2B8200_00664), as in step 4 of module M00121.
4. Porphobilinogen <=> Hydroxymethylbilane. Reaction R00084 (L2B8200_00304), as in step 5 of module M00121.
5. Hydroxymethylbilane <=> Uroporphyrinogen III. Reaction R03165 (L2B8200_00451), as in step 6 of module M00121.
6. Uroporphyrinogen III <=> Coproporphyrinogen III. Reaction R03197 (L2B8200_00791), as in step 7 of module M00121.
7. Coproporphyrinogen III <=> Coproporphyrin III. Coproporphyrinogen III + 3 Oxygen <=> Coproporphyrin III + 3 Hydrogen peroxide (R04178, EC 1.3.3.15). Catalysed by protoporphyrinogen/coproporphyrinogen III oxidase: L2B8200_00789.
8. Coproporphyrin III <=> Fe-coproporphyrin III. Fe-coproporphyrin III + 2 H+ <=> Coproporphyrin III + Fe2+ (R11329, EC 4.99.1.9). Catalysed by protoporphyrin/coproporphyrin ferrochelatase: L2B8200_00509.
9. Fe-coproporphyrin III <=> Heme. Reaction R11522. No gene is listed for this step.

Lysine biosynthesis, DAP aminotransferase pathway, aspartate => lysine (module M00527, partly present)
1. L-Aspartate <=> 4-Phospho-L-aspartate. ATP + L-Aspartate <=> ADP + 4-Phospho-L-aspartate (R00480, EC 2.7.2.4). Catalysed by aspartate kinase: L2B8200_00375.
2. 4-Phospho-L-aspartate <=> L-Aspartate 4-semialdehyde. L-Aspartate 4-semialdehyde + Orthophosphate + NADP+ <=> 4-Phospho-L-aspartate + NADPH + H+ (R02291, EC 1.2.1.11). Catalysed by aspartate-semialdehyde dehydrogenase: L2B8200_00376.
3. L-Aspartate 4-semialdehyde <=> (2S,4S)-4-Hydroxy-2,3,4,5-tetrahydrodipicolinate. L-Aspartate 4-semialdehyde + Pyruvate <=> (2S,4S)-4-Hydroxy-2,3,4,5-tetrahydrodipicolinate + H2O (R10147, EC 4.3.3.7). Catalysed by 4-hydroxy-tetrahydrodipicolinate synthase: L2B8200_00374.
4. (2S,4S)-4-Hydroxy-2,3,4,5-tetrahydrodipicolinate <=> 2,3,4,5-Tetrahydrodipicolinate. 2,3,4,5-Tetrahydrodipicolinate + NAD+ + H2O <=> (2S,4S)-4-Hydroxy-2,3,4,5-tetrahydrodipicolinate + NADH + H+ (R04198, EC 1.17.1.8). Catalysed by 4-hydroxy-tetrahydrodipicolinate reductase: L2B8200_00377. Alternatively: 2,3,4,5-Tetrahydrodipicolinate + NADP+ + H2O <=> (2S,4S)-4-Hydroxy-2,3,4,5-tetrahydrodipicolinate + NADPH + H+ (R04199, EC 1.17.1.8). Catalysed by 4-hydroxy-tetrahydrodipicolinate reductase: L2B8200_00377.
5. 2,3,4,5-Tetrahydrodipicolinate <=> LL-2,6-Diaminoheptanedioate. LL-2,6-Diaminoheptanedioate + 2-Oxoglutarate <=> 2,3,4,5-Tetrahydrodipicolinate + L-Glutamate + H2O (R07613, EC 2.6.1.83). Catalysed by LL-diaminopimelate aminotransferase: L2B8200_00404.
6. LL-2,6-Diaminoheptanedioate <=> meso-2,6-Diaminoheptanedioate (R02735, EC 5.1.1.7). Catalysed by diaminopimelate epimerase: L2B8200_00448.
7. meso-2,6-Diaminoheptanedioate <=> L-Lysine. Reaction R00451. No gene is listed for this step.

UDP-MurNAc biosynthesis, Fru-6P => UDP-MurNAc (module M00995, partly present)
1. D-Fructose 6-phosphate <=> D-Glucosamine 6-phosphate. Reaction R00768 (L2B8200_00868), as in step 1 of module M00909.
2. D-Glucosamine 6-phosphate <=> alpha-D-Glucosamine 1-phosphate. Reaction R02060 (L2B8200_00867), as in step 2 of module M00909.
3. alpha-D-Glucosamine 1-phosphate <=> N-Acetyl-alpha-D-glucosamine 1-phosphate. Reaction R05332 (L2B8200_00659), as in step 3 of module M00909.
4. N-Acetyl-alpha-D-glucosamine 1-phosphate <=> UDP-N-acetyl-alpha-D-glucosamine. Reaction R00416 (L2B8200_00755), as in step 4 of module M00909.
5. UDP-N-acetyl-alpha-D-glucosamine <=> UDP-N-acetyl-3-(1-carboxyvinyl)-D-glucosamine. Phosphoenolpyruvate + UDP-N-acetyl-alpha-D-glucosamine <=> UDP-N-acetyl-3-(1-carboxyvinyl)-D-glucosamine + Orthophosphate (R00660, EC 2.5.1.7). Catalysed by UDP-N-acetylglucosamine 1-carboxyvinyltransferase: L2B8200_00474.
6. UDP-N-acetyl-3-(1-carboxyvinyl)-D-glucosamine <=> UDP-N-acetylmuramate. UDP-N-acetylmuramate + NAD+ <=> UDP-N-acetyl-3-(1-carboxyvinyl)-D-glucosamine + NADH + H+ (R03191, EC 1.3.1.98). Catalysed by UDP-N-acetylmuramate dehydrogenase: L2B8200_00884. Alternatively: UDP-N-acetylmuramate + NADP+ <=> UDP-N-acetyl-3-(1-carboxyvinyl)-D-glucosamine + NADPH + H+ (R03192, EC 1.3.1.98). Catalysed by UDP-N-acetylmuramate dehydrogenase: L2B8200_00884.

Pyrimidine deoxyribonucleotide biosynthesis, UDP => dTTP (module M00938, partly present)
1. UDP <=> dUDP. Reaction R02018 (L2B8200_00880, L2B8200_00881), as in step 7 of module M00053.
2. dUDP <=> dUTP. Reaction R02331 (L2B8200_00525), as in step 8 of module M00053.
3. dUTP <=> dUMP. dUTP + H2O <=> dUMP + Diphosphate (R02100, EC 3.6.1.23). Catalysed by dUTP diphosphatase: L2B8200_00297.
4. dUMP <=> dTMP. Reaction R02101 or R06613. No gene is listed for this step.
5. dTMP <=> dTDP. ATP + dTMP <=> ADP + dTDP (R02094, EC 2.7.4.9). Catalysed by dTMP kinase: L2B8200_00189.
6. dTDP <=> dTTP. ATP + dTDP <=> ADP + dTTP (R02093, EC 2.7.4.6). Catalysed by nucleoside-diphosphate kinase: L2B8200_00525.

Adenine ribonucleotide degradation, AMP => Urate (module M00958, partly present)
1. AMP <=> IMP. Reaction R00181. No gene is listed for this step.
2. IMP <=> Inosine. IMP + H2O <=> Inosine + Orthophosphate (R01126, EC 3.1.3.5). Catalysed by 5'/3'-nucleotidase: L2B8200_00221.
3. From the substrate of step 1: AMP <=> Adenosine. AMP + H2O <=> Adenosine + Orthophosphate (R00183, EC 3.1.3.5). Catalysed by 5'/3'-nucleotidase: L2B8200_00221.
4. Adenosine <=> Inosine. Adenosine + H2O <=> Inosine + Ammonia (R01560, EC 3.5.4.4). Catalysed by purine-nucleoside/S-methyl-5'-thioadenosine phosphorylase / adenosine deaminase: L2B8200_00058.
5. Inosine <=> Hypoxanthine. Inosine + Orthophosphate <=> Hypoxanthine + alpha-D-Ribose 1-phosphate (R01863, EC 2.4.2.1). Catalysed by purine-nucleoside/S-methyl-5'-thioadenosine phosphorylase / adenosine deaminase: L2B8200_00058.
6. Hypoxanthine <=> Xanthine. Reaction R01768 or R01769. No gene is listed for this step.
7. Xanthine <=> Urate. Reaction R02103 or R02107. No gene is listed for this step.

C10-C20 isoprenoid biosynthesis, bacteria (module M00364, partly present)
1. Dimethylallyl diphosphate + Isopentenyl diphosphate <=> Geranyl diphosphate. Dimethylallyl diphosphate + Isopentenyl diphosphate <=> Diphosphate + Geranyl diphosphate (R01658, EC 2.5.1.1). Catalysed by geranylgeranyl diphosphate synthase, type II: L2B8200_00658.
2. Geranyl diphosphate + Isopentenyl diphosphate <=> trans,trans-Farnesyl diphosphate. Geranyl diphosphate + Isopentenyl diphosphate <=> Diphosphate + trans,trans-Farnesyl diphosphate (R02003, EC 2.5.1.10). Catalysed by geranylgeranyl diphosphate synthase, type II: L2B8200_00658.
3. trans,trans-Farnesyl diphosphate + Isopentenyl diphosphate <=> Geranylgeranyl diphosphate. trans,trans-Farnesyl diphosphate + Isopentenyl diphosphate <=> Diphosphate + Geranylgeranyl diphosphate (R02061, EC 2.5.1.29). Catalysed by geranylgeranyl diphosphate synthase, type II: L2B8200_00658.

CMP-KDO biosynthesis, ribulose-5P => CMP-KDO (module M00063, partly present)
1. D-Ribulose 5-phosphate <=> D-Arabinose 5-phosphate. D-Arabinose 5-phosphate <=> D-Ribulose 5-phosphate (R01530, EC 5.3.1.13). Catalysed by arabinose-5-phosphate isomerase: L2B8200_00413.
2. D-Arabinose 5-phosphate <=> 3-Deoxy-D-manno-octulosonate 8-phosphate. 3-Deoxy-D-manno-octulosonate 8-phosphate + Orthophosphate <=> Phosphoenolpyruvate + D-Arabinose 5-phosphate + H2O (R03254, EC 2.5.1.55). Catalysed by 2-dehydro-3-deoxyphosphooctonate aldolase (KDO 8-P synthase): L2B8200_00688.
3. 3-Deoxy-D-manno-octulosonate 8-phosphate <=> 3-Deoxy-D-manno-octulosonate. Reaction R03350. No gene is listed for this step.
4. 3-Deoxy-D-manno-octulosonate <=> CMP-3-deoxy-D-manno-octulosonate. CTP + 3-Deoxy-D-manno-octulosonate <=> Diphosphate + CMP-3-deoxy-D-manno-octulosonate (R03351, EC 2.7.7.38). Catalysed by 3-deoxy-manno-octulosonate cytidylyltransferase (CMP-KDO synthetase): L2B8200_00183.

C1-unit interconversion, prokaryotes (module M00140, partly present)
1. Tetrahydrofolate <=> 5,10-Methylenetetrahydrofolate. 5,10-Methylenetetrahydrofolate + Glycine + H2O <=> Tetrahydrofolate + L-Serine (R00945, EC 2.1.2.1). Catalysed by glycine hydroxymethyltransferase: L2B8200_00450.
2. 5,10-Methylenetetrahydrofolate <=> 5,10-Methenyltetrahydrofolate. 5,10-Methylenetetrahydrofolate + NADP+ <=> 5,10-Methenyltetrahydrofolate + NADPH (R01220, EC 1.5.1.5). Catalysed by methylenetetrahydrofolate dehydrogenase (NADP+) / methenyltetrahydrofolate cyclohydrolase: L2B8200_00081.
3. 5,10-Methenyltetrahydrofolate <=> 10-Formyltetrahydrofolate. 5,10-Methenyltetrahydrofolate + H2O <=> 10-Formyltetrahydrofolate + H+ (R01655, EC 3.5.4.9). Catalysed by methylenetetrahydrofolate dehydrogenase (NADP+) / methenyltetrahydrofolate cyclohydrolase: L2B8200_00081.
4. 10-Formyltetrahydrofolate <=> Tetrahydrofolate. Reaction R00943. No gene is listed for this step.

Adenine ribonucleotide biosynthesis, IMP => ADP,ATP (module M00049, partly present)
1. IMP <=> N6-(1,2-Dicarboxyethyl)-AMP. Reaction R01135. No gene is listed for this step.
2. N6-(1,2-Dicarboxyethyl)-AMP <=> AMP. Reaction R01083. No gene is listed for this step.
3. AMP <=> ADP. ATP + AMP <=> 2 ADP (R00127, EC 2.7.4.3). Catalysed by adenylate kinase: L2B8200_00130.
4. ADP <=> ATP. ATP + NDP <=> ADP + Nucleoside triphosphate (R00331, EC 2.7.4.6). Catalysed by nucleoside-diphosphate kinase: L2B8200_00525.

Guanine ribonucleotide biosynthesis, IMP => GDP,GTP (module M00050, partly present)
1. IMP <=> Xanthosine 5'-phosphate. Reaction R01130. No gene is listed for this step.
2. Xanthosine 5'-phosphate <=> GMP. Reaction R01230 or R01231. No gene is listed for this step.
3. GMP <=> GDP. ATP + GMP <=> ADP + GDP (R00332, EC 2.7.4.8). Catalysed by guanylate kinase: L2B8200_00032.
4. GDP <=> GTP. ATP + GDP <=> ADP + GTP (R00330, EC 2.7.4.6). Catalysed by nucleoside-diphosphate kinase: L2B8200_00525.

Triacylglycerol biosynthesis (module M00089, partly present)
1. sn-Glycerol 3-phosphate <=> 1-Acyl-sn-glycerol 3-phosphate. sn-Glycerol 3-phosphate + Acyl-CoA <=> 1-Acyl-sn-glycerol 3-phosphate + CoA (R00851, EC 2.3.1.15). Catalysed by glycerol-3-phosphate O-acyltransferase: L2B8200_00857.
2. 1-Acyl-sn-glycerol 3-phosphate <=> Phosphatidate. Phosphatidate + CoA <=> 1-Acyl-sn-glycerol 3-phosphate + Acyl-CoA (R02241, EC 2.3.1.51). Catalysed by 1-acyl-sn-glycerol-3-phosphate acyltransferase: L2B8200_00472, L2B8200_00823.
3. Phosphatidate <=> 1,2-Diacyl-sn-glycerol. Reaction R02239. No gene is listed for this step.
4. 1,2-Diacyl-sn-glycerol <=> Triacylglycerol. Reaction R02251. No gene is listed for this step.

Lipoic acid biosynthesis, plants and bacteria, octanoyl-ACP => dihydrolipoyl-E2/H (module M00881, partly present)
1. Octanoyl-[acp] <=> [Lipoyl-carrier protein E2]-N6-octanoyl-L-lysine. Reaction R12427. No gene is listed for this step.
2. [Lipoyl-carrier protein E2]-N6-octanoyl-L-lysine <=> Enzyme N6-(dihydrolipoyl)lysine. [Lipoyl-carrier protein E2]-N6-octanoyl-L-lysine + [Fe-S] cluster scaffold protein carrying a [4Fe-4S]2+ cluster + 2 S-Adenosyl-L-methionine + 2 Reduced [2Fe-2S] ferredoxin + 8 H+ <=> Enzyme N6-(dihydrolipoyl)lysine + [Fe-S] cluster scaffold protein + 2 Hydrogen sulfide + 4 Fe2+ + 2 L-Methionine + 2 5'-Deoxyadenosine + 2 Oxidized [2Fe-2S] ferredoxin (R12423, EC 2.8.1.8). Catalysed by lipoyl synthase: L2B8200_00585.
3. From the substrate of step 1: Octanoyl-[acp] <=> [Glycine cleavage system H]-N6-octanoyl-L-lysine. Reaction R12428. No gene is listed for this step.
4. [Glycine cleavage system H]-N6-octanoyl-L-lysine <=> Dihydrolipoylprotein. [Glycine cleavage system H]-N6-octanoyl-L-lysine + [Fe-S] cluster scaffold protein carrying a [4Fe-4S]2+ cluster + 2 S-Adenosyl-L-methionine + 2 Reduced [2Fe-2S] ferredoxin + 8 H+ <=> Dihydrolipoylprotein + [Fe-S] cluster scaffold protein + 2 Hydrogen sulfide + 4 Fe2+ + 2 L-Methionine + 2 5'-Deoxyadenosine + 2 Oxidized [2Fe-2S] ferredoxin (R12424, EC 2.8.1.8). Catalysed by lipoyl synthase: L2B8200_00585.

Guanine ribonucleotide degradation, GMP => Urate (module M00959, partly present)
1. GMP <=> Guanosine. GMP + H2O <=> Guanosine + Orthophosphate (R01227, EC 3.1.3.5). Catalysed by 5'/3'-nucleotidase: L2B8200_00221.
2. Guanosine <=> Guanine. Guanosine + Orthophosphate <=> Guanine + alpha-D-Ribose 1-phosphate (R02147, EC 2.4.2.1). Catalysed by purine-nucleoside/S-methyl-5'-thioadenosine phosphorylase / adenosine deaminase: L2B8200_00058.
3. Guanine <=> Xanthine. Reaction R01676. No gene is listed for this step.
4. Xanthine <=> Urate. Reaction R02103 or R02107. No gene is listed for this step.

Further reactions
* 5'-Methylthioadenosine <=> S-Methyl-5-thio-D-ribose 1-phosphate. 5'-Methylthioadenosine + Orthophosphate <=> Adenine + S-Methyl-5-thio-D-ribose 1-phosphate (R01402, EC 2.4.2.28). Catalysed by purine-nucleoside/S-methyl-5'-thioadenosine phosphorylase / adenosine deaminase: L2B8200_00058.
* trans-Anhydromevalonate 5-phosphate <=> Isopentenyl phosphate. trans-Anhydromevalonate 5-phosphate <=> Isopentenyl phosphate + CO2 (R12895, EC 4.1.1.126). Catalysed by flavin prenyltransferase: L2B8200_00223.
* D-Fructose 6-phosphate <=> D-Fructose 1,6-bisphosphate. ATP + D-Fructose 6-phosphate <=> ADP + D-Fructose 1,6-bisphosphate (R00756, EC 2.7.1.11). Catalysed by 6-phosphofructokinase 1: L2B8200_00206.
* Glycine <=> Ammonia. Glycine + Tetrahydrofolate + NAD+ <=> 5,10-Methylenetetrahydrofolate + Ammonia + CO2 + NADH + H+ (R01221, EC 1.4.1.27). Catalysed by dihydrolipoyl dehydrogenase: L2B8200_00584; glycine cleavage system H protein: L2B8200_00287.
* Demethylmenaquinol <=> Menaquinol. Demethylmenaquinol + S-Adenosyl-L-methionine <=> Menaquinol + S-Adenosyl-L-homocysteine (R09736, EC 2.1.1.163). Catalysed by demethylmenaquinone methyltransferase / 2-methoxy-6-polyprenyl-1,4-benzoquinol methylase: L2B8200_00446.
* 4-Hydroxybenzoate + all-trans-Polyprenyl diphosphate <=> 4-Hydroxy-3-polyprenylbenzoate. all-trans-Polyprenyl diphosphate + 4-Hydroxybenzoate <=> 4-Hydroxy-3-polyprenylbenzoate + Diphosphate (R05000, EC 2.5.1.39). Catalysed by 4-hydroxybenzoate polyprenyltransferase: L2B8200_00222.
* 4-Hydroxy-3-polyprenylbenzoate <=> 2-Polyprenylphenol. 2-Polyprenylphenol + CO2 <=> 4-Hydroxy-3-polyprenylbenzoate (R04985, EC 4.1.1.98). Catalysed by flavin prenyltransferase: L2B8200_00223.
* 2-Methoxy-6-all-trans-polyprenyl-1,4-benzoquinol <=> 5-Methoxy-2-methyl-3-(all-trans-polyprenyl)benzene-1,4-diol. S-Adenosyl-L-methionine + 2-Methoxy-6-all-trans-polyprenyl-1,4-benzoquinol <=> S-Adenosyl-L-homocysteine + 5-Methoxy-2-methyl-3-(all-trans-polyprenyl)benzene-1,4-diol (R09737, EC 2.1.1.201). Catalysed by demethylmenaquinone methyltransferase / 2-methoxy-6-polyprenyl-1,4-benzoquinol methylase: L2B8200_00446.
* 4-Methyl-2-oxopentanoate + Thiamin diphosphate <=> 3-Methyl-1-hydroxybutyl-ThPP + CO2 (R07601, EC 1.2.4.4). Catalysed by 2-oxoisovalerate dehydrogenase E1 component: L2B8200_00351.
* 3-Methyl-1-hydroxybutyl-ThPP + Enzyme N6-(lipoyl)lysine <=> [Dihydrolipoyllysine-residue (2-methylpropanoyl)transferase] S-(3-methylbutanoyl)dihydrolipoyllysine + Thiamin diphosphate (R07602, EC 1.2.4.4). Catalysed by 2-oxoisovalerate dehydrogenase E1 component: L2B8200_00351.
* D-Mannose 6-phosphate <=> D-Mannose 1-phosphate (R01818, EC 5.4.2.8). Catalysed by phosphomannomutase: L2B8200_00300.
* Oxaloacetate <=> L-Aspartate. L-Aspartate + 2-Oxoglutarate <=> Oxaloacetate + L-Glutamate (R00355, EC 2.6.1.1). Catalysed by aspartate aminotransferase: L2B8200_00669.
* Anthraniloyl-CoA <=> 2-Methylquinolin-4-ol. Anthraniloyl-CoA + 2 Malonyl-CoA <=> 2-Methylquinolin-4-ol + 3 CO2 + 3 CoA (R12049, EC 2.3.1.-). Catalysed by acyl carrier protein: L2B8200_00241.
* Indoleglycerol phosphate <=> Indole. Indoleglycerol phosphate <=> Indole + D-Glyceraldehyde 3-phosphate (R02340, EC 4.2.1.20). Catalysed by tryptophan synthase alpha chain: L2B8200_00171; tryptophan synthase beta chain: L2B8200_00170.
* Pimeloyl-[acyl-carrier protein] <=> 8-Amino-7-oxononanoate. Pimeloyl-[acyl-carrier protein] + L-Alanine <=> 8-Amino-7-oxononanoate + Acyl-carrier protein + CO2 (R10124, EC 2.3.1.47). Catalysed by 8-amino-7-oxononanoate synthase: L2B8200_00825.
* Pimeloyl-CoA <=> 8-Amino-7-oxononanoate. Pimeloyl-CoA + L-Alanine <=> 8-Amino-7-oxononanoate + CoA + CO2 (R03210, EC 2.3.1.47). Catalysed by 8-amino-7-oxononanoate synthase: L2B8200_00825.
* Starch <=> Maltodextrin. Starch + n H2O <=> (n+1) Maltodextrin (R11261, EC 3.2.1.68). Catalysed by isoamylase: L2B8200_00044.
* 3-[(1-Carboxyvinyl)oxy]benzoate <=> 6-Amino-6-deoxyfutalosine. S-Adenosyl-L-methionine + 3-[(1-Carboxyvinyl)oxy]benzoate + H2O <=> 6-Amino-6-deoxyfutalosine + L-Methionine + HCO3- (R10667, EC 2.5.1.120). Catalysed by aminodeoxyfutalosine synthase: L2B8200_00444.
* Dehypoxanthine futalosine <=> Cyclic dehypoxanthine futalosine. Dehypoxanthine futalosine + S-Adenosyl-L-methionine <=> Cyclic dehypoxanthine futalosine + 5'-Deoxyadenosine + L-Methionine (R08588, EC 1.21.98.1). Catalysed by cyclic dehypoxanthinyl futalosine synthase: L2B8200_00815.
* Indoleglycerol phosphate <=> L-Tryptophan. L-Serine + Indoleglycerol phosphate <=> L-Tryptophan + D-Glyceraldehyde 3-phosphate + H2O (R02722, EC 4.2.1.20). Catalysed by tryptophan synthase alpha chain: L2B8200_00171; tryptophan synthase beta chain: L2B8200_00170.
* (2R)-3-Sulfolactate <=> 3-Sulfopyruvate. (2R)-3-Sulfolactate + NAD+ <=> 3-Sulfopyruvate + NADH + H+ (R07136, EC 1.1.1.37). Catalysed by malate dehydrogenase: L2B8200_00389.
* L-Tyrosine <=> 3-(4-Hydroxyphenyl)pyruvate. L-Tyrosine + 2-Oxoglutarate <=> 3-(4-Hydroxyphenyl)pyruvate + L-Glutamate (R00734, EC 2.6.1.1). Catalysed by aspartate aminotransferase: L2B8200_00669.
